Sphingoglycolipid metabolism in Saccharomyces cerevisiae S288C (part 1 of 2)
Subsystem of The Consensus Genome-Scale Metabolic Model of Yeast (hongzhonglu/digital_cell_course), a genome-scale metabolic model of Saccharomyces cerevisiae S288C. It holds 170 reactions and 6 genes.

1. IPC synthase (PI (1-16:0, 2-16:1) ceramide-1 (C24)), EC 2.-.-.-
   ceramide-1 (C24) [Golgi] + 1-phosphatidyl-1D-myo-inositol (1-16:0, 2-16:1) [Golgi membrane] -> inositol-P-ceramide A (C24) [Golgi] + diglyceride (1-16:0, 2-16:1) [Golgi membrane]
   Genes: KEI1 [YDR367W] and AUR1 [YKL004W]
   Evidence: PMID 18296751, 9092515

2. MIPC synthase, EC 2.-.-.-, 2.4.-.-
   GDP-alpha-D-mannose + inositol-P-ceramide A (C24) -> GDP + H+ + mannosylinositol phosphorylceramide A (C24)  (Golgi)
   Genes: (CSG2 [YBR036C] and CSH1 [YBR161W]) or (CSG2 [YBR036C] and SUR1 [YPL057C])
   Evidence: PMID 12954640, 18296751
   MetaNetX MNXR126697
   Note: model.S(604,597) curated (PR #222)

3. inositolphosphotransferase (PI (1-16:0, 2-16:1) MIPC-A (C24)), EC 2.-.-.-
   mannosylinositol phosphorylceramide A (C24) [Golgi] + 1-phosphatidyl-1D-myo-inositol (1-16:0, 2-16:1) [Golgi membrane] -> inositol phosphomannosylinositol phosphoceramide A (C24) [Golgi] + diglyceride (1-16:0, 2-16:1) [Golgi membrane]
   Genes: IPT1 [YDR072C]
   Evidence: PMID 18296751, 9368028

4. inositolphosphotransferase (PI (1-16:1, 2-16:1) MIPC-A (C24)), EC 2.-.-.-
   mannosylinositol phosphorylceramide A (C24) [Golgi] + 1-phosphatidyl-1D-myo-inositol (1-16:1, 2-16:1) [Golgi membrane] -> inositol phosphomannosylinositol phosphoceramide A (C24) [Golgi] + diglyceride (1-16:1, 2-16:1) [Golgi membrane]
   Genes: IPT1 [YDR072C]
   Evidence: PMID 18296751, 9368028

5. inositolphosphotransferase (PI (1-18:0, 2-16:1) MIPC-A (C24)), EC 2.-.-.-
   mannosylinositol phosphorylceramide A (C24) [Golgi] + 1-phosphatidyl-1D-myo-inositol (1-18:0, 2-16:1) [Golgi membrane] -> inositol phosphomannosylinositol phosphoceramide A (C24) [Golgi] + diglyceride (1-18:0, 2-16:1) [Golgi membrane]
   Genes: IPT1 [YDR072C]
   Evidence: PMID 18296751, 9368028

6. inositolphosphotransferase (PI (1-18:1, 2-16:1) MIPC-A (C24)), EC 2.-.-.-
   mannosylinositol phosphorylceramide A (C24) [Golgi] + 1-phosphatidyl-1D-myo-inositol (1-18:1, 2-16:1) [Golgi membrane] -> inositol phosphomannosylinositol phosphoceramide A (C24) [Golgi] + diglyceride (1-18:1, 2-16:1) [Golgi membrane]
   Genes: IPT1 [YDR072C]
   Evidence: PMID 18296751, 9368028

7. inositolphosphotransferase (PI (1-16:0, 2-18:1) MIPC-A (C24)), EC 2.-.-.-
   mannosylinositol phosphorylceramide A (C24) [Golgi] + 1-phosphatidyl-1D-myo-inositol (1-16:0, 2-18:1) [Golgi membrane] -> inositol phosphomannosylinositol phosphoceramide A (C24) [Golgi] + diglyceride (1-16:0, 2-18:1) [Golgi membrane]
   Genes: IPT1 [YDR072C]
   Evidence: PMID 18296751, 9368028

8. inositolphosphotransferase (PI (1-16:1, 2-18:1) MIPC-A (C24)), EC 2.-.-.-
   mannosylinositol phosphorylceramide A (C24) [Golgi] + 1-phosphatidyl-1D-myo-inositol (1-16:1, 2-18:1) [Golgi membrane] -> inositol phosphomannosylinositol phosphoceramide A (C24) [Golgi] + diglyceride (1-16:1, 2-18:1) [Golgi membrane]
   Genes: IPT1 [YDR072C]
   Evidence: PMID 18296751, 9368028

9. inositolphosphotransferase (PI (1-18:0, 2-18:1) MIPC-A (C24)), EC 2.-.-.-
   mannosylinositol phosphorylceramide A (C24) [Golgi] + 1-phosphatidyl-1D-myo-inositol (1-18:0, 2-18:1) [Golgi membrane] -> inositol phosphomannosylinositol phosphoceramide A (C24) [Golgi] + diglyceride (1-18:0, 2-18:1) [Golgi membrane]
   Genes: IPT1 [YDR072C]
   Evidence: PMID 18296751, 9368028

10. inositolphosphotransferase (PI (1-18:1, 2-18:1) MIPC-A (C24)), EC 2.-.-.-
   mannosylinositol phosphorylceramide A (C24) [Golgi] + 1-phosphatidyl-1D-myo-inositol (1-18:1, 2-18:1) [Golgi membrane] -> inositol phosphomannosylinositol phosphoceramide A (C24) [Golgi] + diglyceride (1-18:1, 2-18:1) [Golgi membrane]
   Genes: IPT1 [YDR072C]
   Evidence: PMID 18296751, 9368028

11. IPC synthase (PI (1-16:1, 2-16:1) ceramide-1 (C24)), EC 2.-.-.-
   ceramide-1 (C24) [Golgi] + 1-phosphatidyl-1D-myo-inositol (1-16:1, 2-16:1) [Golgi membrane] -> inositol-P-ceramide A (C24) [Golgi] + diglyceride (1-16:1, 2-16:1) [Golgi membrane]
   Genes: KEI1 [YDR367W] and AUR1 [YKL004W]
   Evidence: PMID 18296751, 9092515

12. IPC synthase (PI (1-18:0, 2-16:1) ceramide-1 (C24)), EC 2.-.-.-
   ceramide-1 (C24) [Golgi] + 1-phosphatidyl-1D-myo-inositol (1-18:0, 2-16:1) [Golgi membrane] -> inositol-P-ceramide A (C24) [Golgi] + diglyceride (1-18:0, 2-16:1) [Golgi membrane]
   Genes: KEI1 [YDR367W] and AUR1 [YKL004W]
   Evidence: PMID 18296751, 9092515

13. IPC synthase (PI (1-18:1, 2-16:1) ceramide-1 (C24)), EC 2.-.-.-
   ceramide-1 (C24) [Golgi] + 1-phosphatidyl-1D-myo-inositol (1-18:1, 2-16:1) [Golgi membrane] -> inositol-P-ceramide A (C24) [Golgi] + diglyceride (1-18:1, 2-16:1) [Golgi membrane]
   Genes: KEI1 [YDR367W] and AUR1 [YKL004W]
   Evidence: PMID 18296751, 9092515

14. IPC synthase (PI (1-16:0, 2-18:1) ceramide-1 (C24)), EC 2.-.-.-
   ceramide-1 (C24) [Golgi] + 1-phosphatidyl-1D-myo-inositol (1-16:0, 2-18:1) [Golgi membrane] -> inositol-P-ceramide A (C24) [Golgi] + diglyceride (1-16:0, 2-18:1) [Golgi membrane]
   Genes: KEI1 [YDR367W] and AUR1 [YKL004W]
   Evidence: PMID 18296751, 9092515

15. IPC synthase (PI (1-16:1, 2-18:1) ceramide-1 (C24)), EC 2.-.-.-
   ceramide-1 (C24) [Golgi] + 1-phosphatidyl-1D-myo-inositol (1-16:1, 2-18:1) [Golgi membrane] -> inositol-P-ceramide A (C24) [Golgi] + diglyceride (1-16:1, 2-18:1) [Golgi membrane]
   Genes: KEI1 [YDR367W] and AUR1 [YKL004W]
   Evidence: PMID 18296751, 9092515

16. IPC synthase (PI (1-18:0, 2-18:1) ceramide-1 (C24)), EC 2.-.-.-
   ceramide-1 (C24) [Golgi] + 1-phosphatidyl-1D-myo-inositol (1-18:0, 2-18:1) [Golgi membrane] -> inositol-P-ceramide A (C24) [Golgi] + diglyceride (1-18:0, 2-18:1) [Golgi membrane]
   Genes: KEI1 [YDR367W] and AUR1 [YKL004W]
   Evidence: PMID 18296751, 9092515

17. IPC synthase (PI (1-18:1, 2-18:1) ceramide-1 (C24)), EC 2.-.-.-
   ceramide-1 (C24) [Golgi] + 1-phosphatidyl-1D-myo-inositol (1-18:1, 2-18:1) [Golgi membrane] -> inositol-P-ceramide A (C24) [Golgi] + diglyceride (1-18:1, 2-18:1) [Golgi membrane]
   Genes: KEI1 [YDR367W] and AUR1 [YKL004W]
   Evidence: PMID 18296751, 9092515

18. IPC synthase (PI (1-16:0, 2-16:1) ceramide-1 (C26)), EC 2.-.-.-
   ceramide-1 (C26) [Golgi] + 1-phosphatidyl-1D-myo-inositol (1-16:0, 2-16:1) [Golgi membrane] -> inositol-P-ceramide A (C26) [Golgi] + diglyceride (1-16:0, 2-16:1) [Golgi membrane]
   Genes: KEI1 [YDR367W] and AUR1 [YKL004W]
   Evidence: PMID 18296751, 9092515

19. MIPC synthase, EC 2.-.-.-, 2.4.-.-
   GDP-alpha-D-mannose + inositol-P-ceramide A (C26) -> GDP + H+ + mannosylinositol phosphorylceramide A (C26)  (Golgi)
   Genes: (CSG2 [YBR036C] and CSH1 [YBR161W]) or (CSG2 [YBR036C] and SUR1 [YPL057C])
   Evidence: PMID 12954640, 18296751
   Note: model.S(604,598) curated (PR #222)

20. inositolphosphotransferase (PI (1-16:0, 2-16:1) MIPC-A (C26)), EC 2.-.-.-
   mannosylinositol phosphorylceramide A (C26) [Golgi] + 1-phosphatidyl-1D-myo-inositol (1-16:0, 2-16:1) [Golgi membrane] -> inositol phosphomannosylinositol phosphoceramide A (C26) [Golgi] + diglyceride (1-16:0, 2-16:1) [Golgi membrane]
   Genes: IPT1 [YDR072C]
   Evidence: PMID 18296751, 9368028

21. inositolphosphotransferase (PI (1-16:1, 2-16:1) MIPC-A (C26)), EC 2.-.-.-
   mannosylinositol phosphorylceramide A (C26) [Golgi] + 1-phosphatidyl-1D-myo-inositol (1-16:1, 2-16:1) [Golgi membrane] -> inositol phosphomannosylinositol phosphoceramide A (C26) [Golgi] + diglyceride (1-16:1, 2-16:1) [Golgi membrane]
   Genes: IPT1 [YDR072C]
   Evidence: PMID 18296751, 9368028

22. inositolphosphotransferase (PI (1-18:0, 2-16:1) MIPC-A (C26)), EC 2.-.-.-
   mannosylinositol phosphorylceramide A (C26) [Golgi] + 1-phosphatidyl-1D-myo-inositol (1-18:0, 2-16:1) [Golgi membrane] -> inositol phosphomannosylinositol phosphoceramide A (C26) [Golgi] + diglyceride (1-18:0, 2-16:1) [Golgi membrane]
   Genes: IPT1 [YDR072C]
   Evidence: PMID 18296751, 9368028

23. inositolphosphotransferase (PI (1-18:1, 2-16:1) MIPC-A (C26)), EC 2.-.-.-
   mannosylinositol phosphorylceramide A (C26) [Golgi] + 1-phosphatidyl-1D-myo-inositol (1-18:1, 2-16:1) [Golgi membrane] -> inositol phosphomannosylinositol phosphoceramide A (C26) [Golgi] + diglyceride (1-18:1, 2-16:1) [Golgi membrane]
   Genes: IPT1 [YDR072C]
   Evidence: PMID 18296751, 9368028

24. inositolphosphotransferase (PI (1-16:0, 2-18:1) MIPC-A (C26)), EC 2.-.-.-
   mannosylinositol phosphorylceramide A (C26) [Golgi] + 1-phosphatidyl-1D-myo-inositol (1-16:0, 2-18:1) [Golgi membrane] -> inositol phosphomannosylinositol phosphoceramide A (C26) [Golgi] + diglyceride (1-16:0, 2-18:1) [Golgi membrane]
   Genes: IPT1 [YDR072C]
   Evidence: PMID 18296751, 9368028

25. inositolphosphotransferase (PI (1-16:1, 2-18:1) MIPC-A (C26)), EC 2.-.-.-
   mannosylinositol phosphorylceramide A (C26) [Golgi] + 1-phosphatidyl-1D-myo-inositol (1-16:1, 2-18:1) [Golgi membrane] -> inositol phosphomannosylinositol phosphoceramide A (C26) [Golgi] + diglyceride (1-16:1, 2-18:1) [Golgi membrane]
   Genes: IPT1 [YDR072C]
   Evidence: PMID 18296751, 9368028

26. inositolphosphotransferase (PI (1-18:0, 2-18:1) MIPC-A (C26)), EC 2.-.-.-
   mannosylinositol phosphorylceramide A (C26) [Golgi] + 1-phosphatidyl-1D-myo-inositol (1-18:0, 2-18:1) [Golgi membrane] -> inositol phosphomannosylinositol phosphoceramide A (C26) [Golgi] + diglyceride (1-18:0, 2-18:1) [Golgi membrane]
   Genes: IPT1 [YDR072C]
   Evidence: PMID 18296751, 9368028

27. inositolphosphotransferase (PI (1-18:1, 2-18:1) MIPC-A (C26)), EC 2.-.-.-
   mannosylinositol phosphorylceramide A (C26) [Golgi] + 1-phosphatidyl-1D-myo-inositol (1-18:1, 2-18:1) [Golgi membrane] -> inositol phosphomannosylinositol phosphoceramide A (C26) [Golgi] + diglyceride (1-18:1, 2-18:1) [Golgi membrane]
   Genes: IPT1 [YDR072C]
   Evidence: PMID 18296751, 9368028

28. IPC synthase (PI (1-16:1, 2-16:1) ceramide-1 (C26)), EC 2.-.-.-
   ceramide-1 (C26) [Golgi] + 1-phosphatidyl-1D-myo-inositol (1-16:1, 2-16:1) [Golgi membrane] -> inositol-P-ceramide A (C26) [Golgi] + diglyceride (1-16:1, 2-16:1) [Golgi membrane]
   Genes: KEI1 [YDR367W] and AUR1 [YKL004W]
   Evidence: PMID 18296751, 9092515

29. IPC synthase (PI (1-18:0, 2-16:1) ceramide-1 (C26)), EC 2.-.-.-
   ceramide-1 (C26) [Golgi] + 1-phosphatidyl-1D-myo-inositol (1-18:0, 2-16:1) [Golgi membrane] -> inositol-P-ceramide A (C26) [Golgi] + diglyceride (1-18:0, 2-16:1) [Golgi membrane]
   Genes: KEI1 [YDR367W] and AUR1 [YKL004W]
   Evidence: PMID 18296751, 9092515

30. IPC synthase (PI (1-18:1, 2-16:1) ceramide-1 (C26)), EC 2.-.-.-
   ceramide-1 (C26) [Golgi] + 1-phosphatidyl-1D-myo-inositol (1-18:1, 2-16:1) [Golgi membrane] -> inositol-P-ceramide A (C26) [Golgi] + diglyceride (1-18:1, 2-16:1) [Golgi membrane]
   Genes: KEI1 [YDR367W] and AUR1 [YKL004W]
   Evidence: PMID 18296751, 9092515

31. IPC synthase (PI (1-16:0, 2-18:1) ceramide-1 (C26)), EC 2.-.-.-
   ceramide-1 (C26) [Golgi] + 1-phosphatidyl-1D-myo-inositol (1-16:0, 2-18:1) [Golgi membrane] -> inositol-P-ceramide A (C26) [Golgi] + diglyceride (1-16:0, 2-18:1) [Golgi membrane]
   Genes: KEI1 [YDR367W] and AUR1 [YKL004W]
   Evidence: PMID 18296751, 9092515

32. IPC synthase (PI (1-16:1, 2-18:1) ceramide-1 (C26)), EC 2.-.-.-
   ceramide-1 (C26) [Golgi] + 1-phosphatidyl-1D-myo-inositol (1-16:1, 2-18:1) [Golgi membrane] -> inositol-P-ceramide A (C26) [Golgi] + diglyceride (1-16:1, 2-18:1) [Golgi membrane]
   Genes: KEI1 [YDR367W] and AUR1 [YKL004W]
   Evidence: PMID 18296751, 9092515

33. IPC synthase (PI (1-18:0, 2-18:1) ceramide-1 (C26)), EC 2.-.-.-
   ceramide-1 (C26) [Golgi] + 1-phosphatidyl-1D-myo-inositol (1-18:0, 2-18:1) [Golgi membrane] -> inositol-P-ceramide A (C26) [Golgi] + diglyceride (1-18:0, 2-18:1) [Golgi membrane]
   Genes: KEI1 [YDR367W] and AUR1 [YKL004W]
   Evidence: PMID 18296751, 9092515

34. IPC synthase (PI (1-18:1, 2-18:1) ceramide-1 (C26)), EC 2.-.-.-
   ceramide-1 (C26) [Golgi] + 1-phosphatidyl-1D-myo-inositol (1-18:1, 2-18:1) [Golgi membrane] -> inositol-P-ceramide A (C26) [Golgi] + diglyceride (1-18:1, 2-18:1) [Golgi membrane]
   Genes: KEI1 [YDR367W] and AUR1 [YKL004W]
   Evidence: PMID 18296751, 9092515

35. IPC synthase (PI (1-16:0, 2-16:1) ceramide-2' (C24)), EC 2.-.-.-
   ceramide-2' (C24) [Golgi] + 1-phosphatidyl-1D-myo-inositol (1-16:0, 2-16:1) [Golgi membrane] -> inositol-P-ceramide B' (C24) [Golgi] + diglyceride (1-16:0, 2-16:1) [Golgi membrane]
   Genes: KEI1 [YDR367W] and AUR1 [YKL004W]
   Evidence: PMID 18296751, 9092515

36. MIPC synthase, EC 2.-.-.-, 2.4.-.-
   GDP-alpha-D-mannose + inositol-P-ceramide B' (C24) -> GDP + H+ + mannosylinositol phosphorylceramide B' (C24)  (Golgi)
   Genes: (CSG2 [YBR036C] and CSH1 [YBR161W]) or (CSG2 [YBR036C] and SUR1 [YPL057C])
   Evidence: PMID 12954640, 18296751
   Note: model.S(604,599) curated (PR #222)

37. inositolphosphotransferase (PI (1-16:0, 2-16:1) MIPC-B' (C24)), EC 2.-.-.-
   mannosylinositol phosphorylceramide B' (C24) [Golgi] + 1-phosphatidyl-1D-myo-inositol (1-16:0, 2-16:1) [Golgi membrane] -> inositol phosphomannosylinositol phosphoceramide B' (C24) [Golgi] + diglyceride (1-16:0, 2-16:1) [Golgi membrane]
   Genes: IPT1 [YDR072C]
   Evidence: PMID 18296751, 9368028

38. inositolphosphotransferase (PI (1-16:1, 2-16:1) MIPC-B' (C24)), EC 2.-.-.-
   mannosylinositol phosphorylceramide B' (C24) [Golgi] + 1-phosphatidyl-1D-myo-inositol (1-16:1, 2-16:1) [Golgi membrane] -> inositol phosphomannosylinositol phosphoceramide B' (C24) [Golgi] + diglyceride (1-16:1, 2-16:1) [Golgi membrane]
   Genes: IPT1 [YDR072C]
   Evidence: PMID 18296751, 9368028

39. inositolphosphotransferase (PI (1-18:0, 2-16:1) MIPC-B' (C24)), EC 2.-.-.-
   mannosylinositol phosphorylceramide B' (C24) [Golgi] + 1-phosphatidyl-1D-myo-inositol (1-18:0, 2-16:1) [Golgi membrane] -> inositol phosphomannosylinositol phosphoceramide B' (C24) [Golgi] + diglyceride (1-18:0, 2-16:1) [Golgi membrane]
   Genes: IPT1 [YDR072C]
   Evidence: PMID 18296751, 9368028

40. inositolphosphotransferase (PI (1-18:1, 2-16:1) MIPC-B' (C24)), EC 2.-.-.-
   mannosylinositol phosphorylceramide B' (C24) [Golgi] + 1-phosphatidyl-1D-myo-inositol (1-18:1, 2-16:1) [Golgi membrane] -> inositol phosphomannosylinositol phosphoceramide B' (C24) [Golgi] + diglyceride (1-18:1, 2-16:1) [Golgi membrane]
   Genes: IPT1 [YDR072C]
   Evidence: PMID 18296751, 9368028

41. inositolphosphotransferase (PI (1-16:0, 2-18:1) MIPC-B' (C24)), EC 2.-.-.-
   mannosylinositol phosphorylceramide B' (C24) [Golgi] + 1-phosphatidyl-1D-myo-inositol (1-16:0, 2-18:1) [Golgi membrane] -> inositol phosphomannosylinositol phosphoceramide B' (C24) [Golgi] + diglyceride (1-16:0, 2-18:1) [Golgi membrane]
   Genes: IPT1 [YDR072C]
   Evidence: PMID 18296751, 9368028

42. inositolphosphotransferase (PI (1-16:1, 2-18:1) MIPC-B' (C24)), EC 2.-.-.-
   mannosylinositol phosphorylceramide B' (C24) [Golgi] + 1-phosphatidyl-1D-myo-inositol (1-16:1, 2-18:1) [Golgi membrane] -> inositol phosphomannosylinositol phosphoceramide B' (C24) [Golgi] + diglyceride (1-16:1, 2-18:1) [Golgi membrane]
   Genes: IPT1 [YDR072C]
   Evidence: PMID 18296751, 9368028

43. inositolphosphotransferase (PI (1-18:0, 2-18:1) MIPC-B' (C24)), EC 2.-.-.-
   mannosylinositol phosphorylceramide B' (C24) [Golgi] + 1-phosphatidyl-1D-myo-inositol (1-18:0, 2-18:1) [Golgi membrane] -> inositol phosphomannosylinositol phosphoceramide B' (C24) [Golgi] + diglyceride (1-18:0, 2-18:1) [Golgi membrane]
   Genes: IPT1 [YDR072C]
   Evidence: PMID 18296751, 9368028

44. inositolphosphotransferase (PI (1-18:1, 2-18:1) MIPC-B' (C24)), EC 2.-.-.-
   mannosylinositol phosphorylceramide B' (C24) [Golgi] + 1-phosphatidyl-1D-myo-inositol (1-18:1, 2-18:1) [Golgi membrane] -> inositol phosphomannosylinositol phosphoceramide B' (C24) [Golgi] + diglyceride (1-18:1, 2-18:1) [Golgi membrane]
   Genes: IPT1 [YDR072C]
   Evidence: PMID 18296751, 9368028

45. IPC synthase (PI (1-16:1, 2-16:1) ceramide-2' (C24)), EC 2.-.-.-
   ceramide-2' (C24) [Golgi] + 1-phosphatidyl-1D-myo-inositol (1-16:1, 2-16:1) [Golgi membrane] -> inositol-P-ceramide B' (C24) [Golgi] + diglyceride (1-16:1, 2-16:1) [Golgi membrane]
   Genes: KEI1 [YDR367W] and AUR1 [YKL004W]
   Evidence: PMID 18296751, 9092515

46. IPC synthase (PI (1-18:0, 2-16:1) ceramide-2' (C24)), EC 2.-.-.-
   ceramide-2' (C24) [Golgi] + 1-phosphatidyl-1D-myo-inositol (1-18:0, 2-16:1) [Golgi membrane] -> inositol-P-ceramide B' (C24) [Golgi] + diglyceride (1-18:0, 2-16:1) [Golgi membrane]
   Genes: KEI1 [YDR367W] and AUR1 [YKL004W]
   Evidence: PMID 18296751, 9092515

47. IPC synthase (PI (1-18:1, 2-16:1) ceramide-2' (C24)), EC 2.-.-.-
   ceramide-2' (C24) [Golgi] + 1-phosphatidyl-1D-myo-inositol (1-18:1, 2-16:1) [Golgi membrane] -> inositol-P-ceramide B' (C24) [Golgi] + diglyceride (1-18:1, 2-16:1) [Golgi membrane]
   Genes: KEI1 [YDR367W] and AUR1 [YKL004W]
   Evidence: PMID 18296751, 9092515

48. IPC synthase (PI (1-16:0, 2-18:1) ceramide-2' (C24)), EC 2.-.-.-
   ceramide-2' (C24) [Golgi] + 1-phosphatidyl-1D-myo-inositol (1-16:0, 2-18:1) [Golgi membrane] -> inositol-P-ceramide B' (C24) [Golgi] + diglyceride (1-16:0, 2-18:1) [Golgi membrane]
   Genes: KEI1 [YDR367W] and AUR1 [YKL004W]
   Evidence: PMID 18296751, 9092515

49. IPC synthase (PI (1-16:1, 2-18:1) ceramide-2' (C24)), EC 2.-.-.-
   ceramide-2' (C24) [Golgi] + 1-phosphatidyl-1D-myo-inositol (1-16:1, 2-18:1) [Golgi membrane] -> inositol-P-ceramide B' (C24) [Golgi] + diglyceride (1-16:1, 2-18:1) [Golgi membrane]
   Genes: KEI1 [YDR367W] and AUR1 [YKL004W]
   Evidence: PMID 18296751, 9092515

50. IPC synthase (PI (1-18:0, 2-18:1) ceramide-2' (C24)), EC 2.-.-.-
   ceramide-2' (C24) [Golgi] + 1-phosphatidyl-1D-myo-inositol (1-18:0, 2-18:1) [Golgi membrane] -> inositol-P-ceramide B' (C24) [Golgi] + diglyceride (1-18:0, 2-18:1) [Golgi membrane]
   Genes: KEI1 [YDR367W] and AUR1 [YKL004W]
   Evidence: PMID 18296751, 9092515

51. IPC synthase (PI (1-18:1, 2-18:1) ceramide-2' (C24)), EC 2.-.-.-
   ceramide-2' (C24) [Golgi] + 1-phosphatidyl-1D-myo-inositol (1-18:1, 2-18:1) [Golgi membrane] -> inositol-P-ceramide B' (C24) [Golgi] + diglyceride (1-18:1, 2-18:1) [Golgi membrane]
   Genes: KEI1 [YDR367W] and AUR1 [YKL004W]
   Evidence: PMID 18296751, 9092515

52. IPC synthase (PI (1-16:0, 2-16:1) ceramide-2' (C26)), EC 2.-.-.-
   ceramide-2' (C26) [Golgi] + 1-phosphatidyl-1D-myo-inositol (1-16:0, 2-16:1) [Golgi membrane] -> inositol-P-ceramide B' (C26) [Golgi] + diglyceride (1-16:0, 2-16:1) [Golgi membrane]
   Genes: KEI1 [YDR367W] and AUR1 [YKL004W]
   Evidence: PMID 18296751, 9092515

53. MIPC synthase, EC 2.-.-.-, 2.4.-.-
   GDP-alpha-D-mannose + inositol-P-ceramide B' (C26) -> GDP + H+ + mannosylinositol phosphorylceramide B' (C26)  (Golgi)
   Genes: (CSG2 [YBR036C] and CSH1 [YBR161W]) or (CSG2 [YBR036C] and SUR1 [YPL057C])
   Evidence: PMID 12954640, 18296751
   Note: model.S(604,600) curated (PR #222)

54. inositolphosphotransferase (PI (1-16:0, 2-16:1) MIPC-B' (C26)), EC 2.-.-.-
   mannosylinositol phosphorylceramide B' (C26) [Golgi] + 1-phosphatidyl-1D-myo-inositol (1-16:0, 2-16:1) [Golgi membrane] -> inositol phosphomannosylinositol phosphoceramide B' (C26) [Golgi] + diglyceride (1-16:0, 2-16:1) [Golgi membrane]
   Genes: IPT1 [YDR072C]
   Evidence: PMID 18296751, 9368028

55. inositolphosphotransferase (PI (1-16:1, 2-16:1) MIPC-B' (C26)), EC 2.-.-.-
   mannosylinositol phosphorylceramide B' (C26) [Golgi] + 1-phosphatidyl-1D-myo-inositol (1-16:1, 2-16:1) [Golgi membrane] -> inositol phosphomannosylinositol phosphoceramide B' (C26) [Golgi] + diglyceride (1-16:1, 2-16:1) [Golgi membrane]
   Genes: IPT1 [YDR072C]
   Evidence: PMID 18296751, 9368028

56. inositolphosphotransferase (PI (1-18:0, 2-16:1) MIPC-B' (C26)), EC 2.-.-.-
   mannosylinositol phosphorylceramide B' (C26) [Golgi] + 1-phosphatidyl-1D-myo-inositol (1-18:0, 2-16:1) [Golgi membrane] -> inositol phosphomannosylinositol phosphoceramide B' (C26) [Golgi] + diglyceride (1-18:0, 2-16:1) [Golgi membrane]
   Genes: IPT1 [YDR072C]
   Evidence: PMID 18296751, 9368028

57. inositolphosphotransferase (PI (1-18:1, 2-16:1) MIPC-B' (C26)), EC 2.-.-.-
   mannosylinositol phosphorylceramide B' (C26) [Golgi] + 1-phosphatidyl-1D-myo-inositol (1-18:1, 2-16:1) [Golgi membrane] -> inositol phosphomannosylinositol phosphoceramide B' (C26) [Golgi] + diglyceride (1-18:1, 2-16:1) [Golgi membrane]
   Genes: IPT1 [YDR072C]
   Evidence: PMID 18296751, 9368028

58. inositolphosphotransferase (PI (1-16:0, 2-18:1) MIPC-B' (C26)), EC 2.-.-.-
   mannosylinositol phosphorylceramide B' (C26) [Golgi] + 1-phosphatidyl-1D-myo-inositol (1-16:0, 2-18:1) [Golgi membrane] -> inositol phosphomannosylinositol phosphoceramide B' (C26) [Golgi] + diglyceride (1-16:0, 2-18:1) [Golgi membrane]
   Genes: IPT1 [YDR072C]
   Evidence: PMID 18296751, 9368028

59. inositolphosphotransferase (PI (1-16:1, 2-18:1) MIPC-B' (C26)), EC 2.-.-.-
   mannosylinositol phosphorylceramide B' (C26) [Golgi] + 1-phosphatidyl-1D-myo-inositol (1-16:1, 2-18:1) [Golgi membrane] -> inositol phosphomannosylinositol phosphoceramide B' (C26) [Golgi] + diglyceride (1-16:1, 2-18:1) [Golgi membrane]
   Genes: IPT1 [YDR072C]
   Evidence: PMID 18296751, 9368028

60. inositolphosphotransferase (PI (1-18:0, 2-18:1) MIPC-B' (C26)), EC 2.-.-.-
   mannosylinositol phosphorylceramide B' (C26) [Golgi] + 1-phosphatidyl-1D-myo-inositol (1-18:0, 2-18:1) [Golgi membrane] -> inositol phosphomannosylinositol phosphoceramide B' (C26) [Golgi] + diglyceride (1-18:0, 2-18:1) [Golgi membrane]
   Genes: IPT1 [YDR072C]
   Evidence: PMID 18296751, 9368028

61. inositolphosphotransferase (PI (1-18:1, 2-18:1) MIPC-B' (C26)), EC 2.-.-.-
   mannosylinositol phosphorylceramide B' (C26) [Golgi] + 1-phosphatidyl-1D-myo-inositol (1-18:1, 2-18:1) [Golgi membrane] -> inositol phosphomannosylinositol phosphoceramide B' (C26) [Golgi] + diglyceride (1-18:1, 2-18:1) [Golgi membrane]
   Genes: IPT1 [YDR072C]
   Evidence: PMID 18296751, 9368028

62. IPC synthase (PI (1-16:1, 2-16:1) ceramide-2' (C26)), EC 2.-.-.-
   ceramide-2' (C26) [Golgi] + 1-phosphatidyl-1D-myo-inositol (1-16:1, 2-16:1) [Golgi membrane] -> inositol-P-ceramide B' (C26) [Golgi] + diglyceride (1-16:1, 2-16:1) [Golgi membrane]
   Genes: KEI1 [YDR367W] and AUR1 [YKL004W]
   Evidence: PMID 18296751, 9092515

63. IPC synthase (PI (1-18:0, 2-16:1) ceramide-2' (C26)), EC 2.-.-.-
   ceramide-2' (C26) [Golgi] + 1-phosphatidyl-1D-myo-inositol (1-18:0, 2-16:1) [Golgi membrane] -> inositol-P-ceramide B' (C26) [Golgi] + diglyceride (1-18:0, 2-16:1) [Golgi membrane]
   Genes: KEI1 [YDR367W] and AUR1 [YKL004W]
   Evidence: PMID 18296751, 9092515

64. IPC synthase (PI (1-18:1, 2-16:1) ceramide-2' (C26)), EC 2.-.-.-
   ceramide-2' (C26) [Golgi] + 1-phosphatidyl-1D-myo-inositol (1-18:1, 2-16:1) [Golgi membrane] -> inositol-P-ceramide B' (C26) [Golgi] + diglyceride (1-18:1, 2-16:1) [Golgi membrane]
   Genes: KEI1 [YDR367W] and AUR1 [YKL004W]
   Evidence: PMID 18296751, 9092515

65. IPC synthase (PI (1-16:0, 2-18:1) ceramide-2' (C26)), EC 2.-.-.-
   ceramide-2' (C26) [Golgi] + 1-phosphatidyl-1D-myo-inositol (1-16:0, 2-18:1) [Golgi membrane] -> inositol-P-ceramide B' (C26) [Golgi] + diglyceride (1-16:0, 2-18:1) [Golgi membrane]
   Genes: KEI1 [YDR367W] and AUR1 [YKL004W]
   Evidence: PMID 18296751, 9092515

66. IPC synthase (PI (1-16:1, 2-18:1) ceramide-2' (C26)), EC 2.-.-.-
   ceramide-2' (C26) [Golgi] + 1-phosphatidyl-1D-myo-inositol (1-16:1, 2-18:1) [Golgi membrane] -> inositol-P-ceramide B' (C26) [Golgi] + diglyceride (1-16:1, 2-18:1) [Golgi membrane]
   Genes: KEI1 [YDR367W] and AUR1 [YKL004W]
   Evidence: PMID 18296751, 9092515

67. IPC synthase (PI (1-18:0, 2-18:1) ceramide-2' (C26)), EC 2.-.-.-
   ceramide-2' (C26) [Golgi] + 1-phosphatidyl-1D-myo-inositol (1-18:0, 2-18:1) [Golgi membrane] -> inositol-P-ceramide B' (C26) [Golgi] + diglyceride (1-18:0, 2-18:1) [Golgi membrane]
   Genes: KEI1 [YDR367W] and AUR1 [YKL004W]
   Evidence: PMID 18296751, 9092515

68. IPC synthase (PI (1-18:1, 2-18:1) ceramide-2' (C26)), EC 2.-.-.-
   ceramide-2' (C26) [Golgi] + 1-phosphatidyl-1D-myo-inositol (1-18:1, 2-18:1) [Golgi membrane] -> inositol-P-ceramide B' (C26) [Golgi] + diglyceride (1-18:1, 2-18:1) [Golgi membrane]
   Genes: KEI1 [YDR367W] and AUR1 [YKL004W]
   Evidence: PMID 18296751, 9092515

69. IPC synthase (PI (1-16:0, 2-16:1) ceramide-2 (C24)), EC 2.-.-.-
   ceramide-2 (C24) [Golgi] + 1-phosphatidyl-1D-myo-inositol (1-16:0, 2-16:1) [Golgi membrane] -> inositol-P-ceramide B (C24) [Golgi] + diglyceride (1-16:0, 2-16:1) [Golgi membrane]
   Genes: KEI1 [YDR367W] and AUR1 [YKL004W]
   Evidence: PMID 18296751, 9092515

70. MIPC synthase, EC 2.-.-.-, 2.4.-.-
   GDP-alpha-D-mannose + inositol-P-ceramide B (C24) -> GDP + H+ + mannosylinositol phosphorylceramide B (C24)  (Golgi)
   Genes: (CSG2 [YBR036C] and CSH1 [YBR161W]) or (CSG2 [YBR036C] and SUR1 [YPL057C])
   Evidence: PMID 12954640, 18296751
   Note: model.S(604,601) curated (PR #222)

71. inositolphosphotransferase (PI (1-16:0, 2-16:1) MIPC-B (C24)), EC 2.-.-.-
   mannosylinositol phosphorylceramide B (C24) [Golgi] + 1-phosphatidyl-1D-myo-inositol (1-16:0, 2-16:1) [Golgi membrane] -> inositol phosphomannosylinositol phosphoceramide B (C24) [Golgi] + diglyceride (1-16:0, 2-16:1) [Golgi membrane]
   Genes: IPT1 [YDR072C]
   Evidence: PMID 18296751, 9368028

72. inositolphosphotransferase (PI (1-16:1, 2-16:1) MIPC-B (C24)), EC 2.-.-.-
   mannosylinositol phosphorylceramide B (C24) [Golgi] + 1-phosphatidyl-1D-myo-inositol (1-16:1, 2-16:1) [Golgi membrane] -> inositol phosphomannosylinositol phosphoceramide B (C24) [Golgi] + diglyceride (1-16:1, 2-16:1) [Golgi membrane]
   Genes: IPT1 [YDR072C]
   Evidence: PMID 18296751, 9368028

73. inositolphosphotransferase (PI (1-18:0, 2-16:1) MIPC-B (C24)), EC 2.-.-.-
   mannosylinositol phosphorylceramide B (C24) [Golgi] + 1-phosphatidyl-1D-myo-inositol (1-18:0, 2-16:1) [Golgi membrane] -> inositol phosphomannosylinositol phosphoceramide B (C24) [Golgi] + diglyceride (1-18:0, 2-16:1) [Golgi membrane]
   Genes: IPT1 [YDR072C]
   Evidence: PMID 18296751, 9368028

74. inositolphosphotransferase (PI (1-18:1, 2-16:1) MIPC-B (C24)), EC 2.-.-.-
   mannosylinositol phosphorylceramide B (C24) [Golgi] + 1-phosphatidyl-1D-myo-inositol (1-18:1, 2-16:1) [Golgi membrane] -> inositol phosphomannosylinositol phosphoceramide B (C24) [Golgi] + diglyceride (1-18:1, 2-16:1) [Golgi membrane]
   Genes: IPT1 [YDR072C]
   Evidence: PMID 18296751, 9368028

75. inositolphosphotransferase (PI (1-16:0, 2-18:1) MIPC-B (C24)), EC 2.-.-.-
   mannosylinositol phosphorylceramide B (C24) [Golgi] + 1-phosphatidyl-1D-myo-inositol (1-16:0, 2-18:1) [Golgi membrane] -> inositol phosphomannosylinositol phosphoceramide B (C24) [Golgi] + diglyceride (1-16:0, 2-18:1) [Golgi membrane]
   Genes: IPT1 [YDR072C]
   Evidence: PMID 18296751, 9368028

76. inositolphosphotransferase (PI (1-16:1, 2-18:1) MIPC-B (C24)), EC 2.-.-.-
   mannosylinositol phosphorylceramide B (C24) [Golgi] + 1-phosphatidyl-1D-myo-inositol (1-16:1, 2-18:1) [Golgi membrane] -> inositol phosphomannosylinositol phosphoceramide B (C24) [Golgi] + diglyceride (1-16:1, 2-18:1) [Golgi membrane]
   Genes: IPT1 [YDR072C]
   Evidence: PMID 18296751, 9368028

77. inositolphosphotransferase (PI (1-18:0, 2-18:1) MIPC-B (C24)), EC 2.-.-.-
   mannosylinositol phosphorylceramide B (C24) [Golgi] + 1-phosphatidyl-1D-myo-inositol (1-18:0, 2-18:1) [Golgi membrane] -> inositol phosphomannosylinositol phosphoceramide B (C24) [Golgi] + diglyceride (1-18:0, 2-18:1) [Golgi membrane]
   Genes: IPT1 [YDR072C]
   Evidence: PMID 18296751, 9368028

78. inositolphosphotransferase (PI (1-18:1, 2-18:1) MIPC-B (C24)), EC 2.-.-.-
   mannosylinositol phosphorylceramide B (C24) [Golgi] + 1-phosphatidyl-1D-myo-inositol (1-18:1, 2-18:1) [Golgi membrane] -> inositol phosphomannosylinositol phosphoceramide B (C24) [Golgi] + diglyceride (1-18:1, 2-18:1) [Golgi membrane]
   Genes: IPT1 [YDR072C]
   Evidence: PMID 18296751, 9368028

79. IPC synthase (PI (1-16:1, 2-16:1) ceramide-2 (C24)), EC 2.-.-.-
   ceramide-2 (C24) [Golgi] + 1-phosphatidyl-1D-myo-inositol (1-16:1, 2-16:1) [Golgi membrane] -> inositol-P-ceramide B (C24) [Golgi] + diglyceride (1-16:1, 2-16:1) [Golgi membrane]
   Genes: KEI1 [YDR367W] and AUR1 [YKL004W]
   Evidence: PMID 18296751, 9092515

80. IPC synthase (PI (1-18:0, 2-16:1) ceramide-2 (C24)), EC 2.-.-.-
   ceramide-2 (C24) [Golgi] + 1-phosphatidyl-1D-myo-inositol (1-18:0, 2-16:1) [Golgi membrane] -> inositol-P-ceramide B (C24) [Golgi] + diglyceride (1-18:0, 2-16:1) [Golgi membrane]
   Genes: KEI1 [YDR367W] and AUR1 [YKL004W]
   Evidence: PMID 18296751, 9092515

81. IPC synthase (PI (1-18:1, 2-16:1) ceramide-2 (C24)), EC 2.-.-.-
   ceramide-2 (C24) [Golgi] + 1-phosphatidyl-1D-myo-inositol (1-18:1, 2-16:1) [Golgi membrane] -> inositol-P-ceramide B (C24) [Golgi] + diglyceride (1-18:1, 2-16:1) [Golgi membrane]
   Genes: KEI1 [YDR367W] and AUR1 [YKL004W]
   Evidence: PMID 18296751, 9092515

82. IPC synthase (PI (1-16:0, 2-18:1) ceramide-2 (C24)), EC 2.-.-.-
   ceramide-2 (C24) [Golgi] + 1-phosphatidyl-1D-myo-inositol (1-16:0, 2-18:1) [Golgi membrane] -> inositol-P-ceramide B (C24) [Golgi] + diglyceride (1-16:0, 2-18:1) [Golgi membrane]
   Genes: KEI1 [YDR367W] and AUR1 [YKL004W]
   Evidence: PMID 18296751, 9092515

83. IPC synthase (PI (1-16:1, 2-18:1) ceramide-2 (C24)), EC 2.-.-.-
   ceramide-2 (C24) [Golgi] + 1-phosphatidyl-1D-myo-inositol (1-16:1, 2-18:1) [Golgi membrane] -> inositol-P-ceramide B (C24) [Golgi] + diglyceride (1-16:1, 2-18:1) [Golgi membrane]
   Genes: KEI1 [YDR367W] and AUR1 [YKL004W]
   Evidence: PMID 18296751, 9092515

84. IPC synthase (PI (1-18:0, 2-18:1) ceramide-2 (C24)), EC 2.-.-.-
   ceramide-2 (C24) [Golgi] + 1-phosphatidyl-1D-myo-inositol (1-18:0, 2-18:1) [Golgi membrane] -> inositol-P-ceramide B (C24) [Golgi] + diglyceride (1-18:0, 2-18:1) [Golgi membrane]
   Genes: KEI1 [YDR367W] and AUR1 [YKL004W]
   Evidence: PMID 18296751, 9092515

85. IPC synthase (PI (1-18:1, 2-18:1) ceramide-2 (C24)), EC 2.-.-.-
   ceramide-2 (C24) [Golgi] + 1-phosphatidyl-1D-myo-inositol (1-18:1, 2-18:1) [Golgi membrane] -> inositol-P-ceramide B (C24) [Golgi] + diglyceride (1-18:1, 2-18:1) [Golgi membrane]
   Genes: KEI1 [YDR367W] and AUR1 [YKL004W]
   Evidence: PMID 18296751, 9092515